AGORA2 Staphylococcus aureus CN79: Glycerophospholipid metabolism
Organism: Staphylococcus aureus CN79
158 reactions and 22 genes.

reaction | equation | compartment | EC | gene rule | PMID
AIHDUDPMG: anteisoheptadecanoyl-UDP-glucosyltransferase (monoglucosyl) | 1,2-Dianteisoheptadecanoyl-sn-glycerol + UDPglucose ⇌ H+ + Monoglucosyl-1,2 dianteisoheptadecanoylglycerol + UDP | cytosol | - | CN79_RS08895 | -
AIHDUPDG: anteisoheptadecanoyl-UDP-glucosyltransferase (diglucosyl) | Monoglucosyl-1,2 dianteisoheptadecanoylglycerol + UDPglucose ⇌ Diglucosyl-1,2 dianteisoheptadecanoylglycerol + H+ + UDP | cytosol | - | CN79_RS08895 | -
AIHPDCOATA: 14-methyl-hexa-decanoyl-ACP[acyl-carrier-protein] transferase | 14-methyl-hexa-decanoyl-ACP + CoA ⇌ acyl carrier protein + fa12coa,Anteiso-C17:0 CoA Anteisoheptadecanoyl-CoA | cytosol | 2.3.1.180 | CN79_RS09970 | -
2MBCOATA: 2-methylbutanoyl-CoA[acyl-carrier-protein] transferase | 2-methylbutanoyl-CoA(4-) + acyl carrier protein ⇌ 2-methylbutanoyl-ACP,2-methylbutyryl-ACP + CoA | cytosol | 2.3.1.180 | CN79_RS09970 | -
AIPDCOATA: 12-methyl-tetra-decanoyl-ACP[acyl-carrier-protein] transferase | 12-methyl-tetra-decanoyl-ACP + CoA ⇌ acyl carrier protein + fa4coa,Anteiso-C15:0 CoA Anteisopentadecanoyl-CoA | cytosol | 2.3.1.180 | CN79_RS09970 | -
IBCOATA: 2-methylpropionyl-CoA[acyl-carrier-protein] transferase | acyl carrier protein + isobutyryl-CoA(4-) ⇌ 2-methylpropionyl-ACP,isobutyryl-ACP + CoA | cytosol | 2.3.1.180 | CN79_RS09970 | -
IHDCOATA: 14-methyl-pentadecanoyl-ACP[acyl-carrier-protein] transferase | 14-methyl-pentadecanoyl-ACP + CoA ⇌ acyl carrier protein + fa6coa,Iso-C16:0 CoA Isohexadecanoyl-CoA | cytosol | 2.3.1.180 | CN79_RS09970 | -
IHPDCOATA: 15-methyl-hexa-decanoyl-ACP[acyl-carrier-protein] transferase | 15-methyl-hexa-decanoyl-ACP + CoA ⇌ acyl carrier protein + fa11coa, Iso-C17:0 CoA Isoheptadecanoyl-CoA | cytosol | 2.3.1.180 | CN79_RS09970 | -
IPDCOATA: 13-methyl-tetra-decanoyl-ACP[acyl-carrier-protein] transferase | 13-methyl-tetra-decanoyl-ACP + CoA ⇌ acyl carrier protein + fa3coa,Iso-C15:0 CoA Isopentadecanoyl-CoA | cytosol | 2.3.1.180 | CN79_RS09970 | -
ITDCOATA: 12-methyl-tridecanoyl-ACP[acyl-carrier-protein] transferase | 12-methyl-tridecanoyl-ACP + CoA ⇌ acyl carrier protein + fa1coa,Iso-C14:0 CoA Isotetradecanoyl-CoA | cytosol | 2.3.1.180 | CN79_RS09970 | -
IVCOATA: 3-methylbutanoyl-CoA[acyl-carrier-protein] transferase | acyl carrier protein + Isovaleryl-CoA ⇌ 3-methylbutanoyl-ACP,isovaleryl-ACP + CoA | cytosol | 2.3.1.180 | CN79_RS09970 | -
PMTCOATA: hexadecanoyl-ACP[acyl-carrier-protein] transferase | CoA + Palmitoyl-ACP (n-C16:0ACP) ⇌ acyl carrier protein + Palmitoyl-CoA (n-C16:0CoA) | cytosol | 2.3.1.180 | CN79_RS09970 | -
STCOATA: stearyl-ACP[acyl-carrier-protein] transferase | CoA + Octadecanoyl-ACP (n-C18:0ACP) ⇌ acyl carrier protein + Stearoyl-CoA (n-C18:0CoA) | cytosol | 2.3.1.180 | CN79_RS09970 | -
TDCOATA: tetradecanoyl-ACP[acyl-carrier-protein] transferase | CoA + Myristoyl-ACP (n-C14:0ACP) ⇌ acyl carrier protein + Tetradecanoyl-CoA (n-C14:0CoA) | cytosol | 2.3.1.180 | CN79_RS09970 | -
ACOAAGPAT140: myristoyl-1-acylglycerol-3-phosphate O-acyltransferase | 1-tetradecanoyl-sn-glycerol 3-phosphate + Tetradecanoyl-CoA (n-C14:0CoA) → CoA + 1,2-ditetradecanoyl-sn-glycerol 3-phosphate | cytosol | 2.3.1.51 | CN79_RS12390 | -
DASYN140: CDP-diacylglycerol synthetase (n-C14:0) | CTP + H+ + 1,2-ditetradecanoyl-sn-glycerol 3-phosphate → CDP-1,2-ditetradecanoylglycerol + Diphosphate | cytosol | 2.7.7.41 | CN79_RS10125 | -
PGSA140: Phosphatidylglycerol synthase (n-C14:0) | CDP-1,2-ditetradecanoylglycerol + Glycerol 3-phosphate → CMP + H+ + Phosphatidylglycerophosphate (ditetradecanoyl, n-C14:0) | cytosol | 2.7.8.5 | CN79_RS10235 | -
ACOAAGPAT180: stearoyl-1-acylglycerol-3-phosphate O-acyltransferase | 1-octadecanoyl-sn-glycerol 3-phosphate + Stearoyl-CoA (n-C18:0CoA) → CoA + 1,2-dioctadecanoyl-sn-glycerol 3-phosphate | cytosol | 2.3.1.51 | CN79_RS12390 | -
DASYN180: CDP-diacylglycerol synthetase (n-C18:0) | CTP + H+ + 1,2-dioctadecanoyl-sn-glycerol 3-phosphate → CDP-1,2-dioctadecanoylglycerol + Diphosphate | cytosol | 2.7.7.41 | CN79_RS10125 | -
PGSA180: Phosphatidylglycerol synthase (n-C18:0) | CDP-1,2-dioctadecanoylglycerol + Glycerol 3-phosphate → CMP + H+ + Phosphatidylglycerophosphate (dioctadecanoyl, n-C18:0) | cytosol | 2.7.8.5 | CN79_RS10235 | -
PGPP180: phosphatidylglycerol phosphate phosphatase (n-C18:0) | H2O + Phosphatidylglycerophosphate (dioctadecanoyl, n-C18:0) → Phosphatidylglycerol (dioctadecanoyl, n-C18:0) + phosphate | cytosol | 3.1.3.27 | - | -
CLPNS180: stearoyl-cardiolipin synthase | 2 Phosphatidylglycerol (dioctadecanoyl, n-C18:0) ⇌ cardiolipin (tetraoctadecanoyl, n-C18:0) + Glycerol | cytosol | 2.7.8.- | CN79_RS14500 or CN79_RS10425 | -
CLPNS140: myristoyl-cardiolipin synthase | 2 Phosphatidylglycerol (ditetradecanoyl, n-C14:0) ⇌ cardiolipin (tetratetradecanoyl, n-C14:0) + Glycerol | cytosol | 2.7.8.- | CN79_RS14500 or CN79_RS10425 | -
CLPNS160: palmitoyl-cardiolipin synthase | 2 Phosphatidylglycerol (dihexadecanoyl, n-C16:0) ⇌ cardiolipin (tetrahexadecanoyl, n-C16:0) + Glycerol | cytosol | 2.7.8.- | CN79_RS14500 or CN79_RS10425 | -
CLPNSAI15: anteisopentadecanoyl-cardiolipin synthase | 2 Phosphatidylglycerol (12-methyl-tetradecanoyl, anteiso-C15) ⇌ cardiolipin (12-methyl-tetradecanoyl, anteiso-C15) + Glycerol | cytosol | 2.7.8.- | CN79_RS10425 or CN79_RS14500 | -
CLPNSAI17: anteisoheptadecanoyl-cardiolipin synthase | 2 Phosphatidylglycerol (14-methyl-hexadecanoyl, anteiso-C17) ⇌ cardiolipin (14-methyl-hexadecanoyl, anteiso-C17) + Glycerol | cytosol | 2.7.8.- | CN79_RS10425 or CN79_RS14500 | -
CLPNSI14: isotetradecanoyl-cardiolipin synthase | 2 Phosphatidylglycerol (12-methyltridecanoyl, iso-C14) ⇌ cardiolipin (12-methyl-tridecanoyl, iso-C14) + Glycerol | cytosol | 2.7.8.- | CN79_RS14500 or CN79_RS10425 | -
CLPNSI15: isopentadecanoyl-cardiolipin synthase | 2 Phosphatidylglycerol (13-methyltetradecanoyl, iso-C15) ⇌ cardiolipin (13-methyl-tetradecanoyl, iso-C15) + Glycerol | cytosol | 2.7.8.- | CN79_RS10425 or CN79_RS14500 | -
CLPNSI16: isohexadecanoyl-cardiolipin synthase | 2 Phosphatidylglycerol (14-methylpentadecanoyl, iso-C16) ⇌ cardiolipin (14-methyl-pentadecanoyl, iso-C16) + Glycerol | cytosol | 2.7.8.- | CN79_RS10425 or CN79_RS14500 | -
CLPNSI17: isoheptadecanoyl-cardiolipin synthase | 2 Phosphatidylglycerol (15-methyl-hexadecanoyl, iso-C17) ⇌ cardiolipin (15-methyl-hexadecanoyl, iso-C17) + Glycerol | cytosol | 2.7.8.- | CN79_RS10425 or CN79_RS14500 | -
GLYK: Glycerol Kinase | ATP + Glycerol → ADP + Glycerol 3-phosphate + H+ | cytosol | 2.7.1.30 | CN79_RS10320 | -
G3PAT120: glycerol-3-phosphate acyltransferase (C12:0) | Dodecanoyl-ACP (n-C12:0ACP) + Glycerol 3-phosphate → 1-acyl-sn-glycerol 3-phosphate(2-) + acyl carrier protein | cytosol | 2.3.1.15 | CN79_RS09965 and CN79_RS10595 | -
AGPAT120: 1-tetradecanoyl-sn-glycerol 3-phosphate O-acyltransferase (n-C12:0) | 1-acyl-sn-glycerol 3-phosphate(2-) + Dodecanoyl-ACP (n-C12:0ACP) → acyl carrier protein + 1,2-didodecanoyl-sn-glycerol 3-phosphate | cytosol | 2.3.1.51 | CN79_RS12390 | -
DASYN120: CDP-diacylglycerol synthetase (n-C12:0) | CTP + H+ + 1,2-didodecanoyl-sn-glycerol 3-phosphate → CDP-1,2-didodecanoylglycerol + Diphosphate | cytosol | 2.7.7.41 | CN79_RS10125 | -
PGSA120: Phosphatidylglycerol synthase (n-C12:0) | CDP-1,2-didodecanoylglycerol + Glycerol 3-phosphate → CMP + H+ + Phosphatidylglycerophosphate (didodecanoyl, n-C12:0) | cytosol | 2.7.8.5 | CN79_RS10235 | -
LPLIPAL1A120: Lysophospholipase L1 (2-acylglycerophosphotidate, n-C12:0) | 1-acyl-sn-glycerol 3-phosphate(2-) + H2O → laurate + Glycerol 3-phosphate + H+ | cytosol | 3.1.1.5 | CN79_RS12580 | -
G3PAT140: glycerol-3-phosphate acyltransferase (C14:0) | Glycerol 3-phosphate + Myristoyl-ACP (n-C14:0ACP) → 1-tetradecanoyl-sn-glycerol 3-phosphate + acyl carrier protein | cytosol | 2.3.1.15 | CN79_RS09965 and CN79_RS10595 | -
AGPAT140: 1-tetradecanoyl-sn-glycerol 3-phosphate O-acyltransferase (n-C14:0) | 1-tetradecanoyl-sn-glycerol 3-phosphate + Myristoyl-ACP (n-C14:0ACP) → acyl carrier protein + 1,2-ditetradecanoyl-sn-glycerol 3-phosphate | cytosol | 2.3.1.51 | CN79_RS12390 | -
LPLIPAL1A140: Lysophospholipase L1 (2-acylglycerophosphotidate, n-C14:0) | 1-tetradecanoyl-sn-glycerol 3-phosphate + H2O → Glycerol 3-phosphate + H+ + tetradecanoate (n-C14:0) | cytosol | 3.1.1.5 | CN79_RS12580 | -
G3PAT141: glycerol-3-phosphate acyltransferase (C14:1) | Glycerol 3-phosphate + cis-tetradec-7-enoyl-[acyl-carrier protein] (n-C14:1) → 1-tetradec-7-enoyl-sn-glycerol 3-phosphate + acyl carrier protein | cytosol | 2.3.1.15 | CN79_RS10595 and CN79_RS09965 | -
AGPAT141: 1-tetradec-7-enoyl-sn-glycerol 3-phosphate O-acyltransferase (n-C14:1) | 1-tetradec-7-enoyl-sn-glycerol 3-phosphate + cis-tetradec-7-enoyl-[acyl-carrier protein] (n-C14:1) → acyl carrier protein + 1,2-ditetradec-7-enoyl-sn-glycerol 3-phosphate | cytosol | 2.3.1.51 | CN79_RS12390 | -
DASYN141: CDP-diacylglycerol synthetase (n-C14:1) | CTP + H+ + 1,2-ditetradec-7-enoyl-sn-glycerol 3-phosphate → CDP-1,2-ditetradec-7-enoylglycerol + Diphosphate | cytosol | 2.7.7.41 | CN79_RS10125 | -
PGSA141: Phosphatidylglycerol synthase (n-C14:1) | CDP-1,2-ditetradec-7-enoylglycerol + Glycerol 3-phosphate → CMP + H+ + Phosphatidylglycerophosphate (ditetradec-7-enoyl, n-C14:1) | cytosol | 2.7.8.5 | CN79_RS10235 | -
LPLIPAL1A141: Lysophospholipase L1 (2-acylglycerophosphotidate, n-C14:1) | 1-tetradec-7-enoyl-sn-glycerol 3-phosphate + H2O → Glycerol 3-phosphate + H+ + tetradecenoate (n-C14:1) | cytosol | 3.1.1.5 | CN79_RS12580 | -
G3PAT160: glycerol-3-phosphate acyltransferase (C16:0) | Glycerol 3-phosphate + Palmitoyl-ACP (n-C16:0ACP) → 1-hexadecanoyl-sn-glycerol 3-phosphate + acyl carrier protein | cytosol | 2.3.1.15 | CN79_RS09965 and CN79_RS10595 | -
ACOAAGPAT160: palmitoyl-1-acylglycerol-3-phosphate O-acyltransferase | 1-hexadecanoyl-sn-glycerol 3-phosphate + Palmitoyl-CoA (n-C16:0CoA) → CoA + 1,2-dihexadecanoyl-sn-glycerol 3-phosphate | cytosol | 2.3.1.51 | CN79_RS12390 | -
DASYN160: CDP-diacylglycerol synthetase (n-C16:0) | CTP + H+ + 1,2-dihexadecanoyl-sn-glycerol 3-phosphate → CDP-1,2-dihexadecanoylglycerol + Diphosphate | cytosol | 2.7.7.41 | CN79_RS10125 | -
PGSA160: Phosphatidylglycerol synthase (n-C16:0) | CDP-1,2-dihexadecanoylglycerol + Glycerol 3-phosphate → CMP + H+ + Phosphatidylglycerophosphate (dihexadecanoyl, n-C16:0) | cytosol | 2.7.8.5 | CN79_RS10235 | -
AGPAT160: 1-hexadecanoyl-sn-glycerol 3-phosphate O-acyltransferase (n-C16:0) | 1-hexadecanoyl-sn-glycerol 3-phosphate + Palmitoyl-ACP (n-C16:0ACP) → acyl carrier protein + 1,2-dihexadecanoyl-sn-glycerol 3-phosphate | cytosol | 2.3.1.51 | CN79_RS12390 | -
LPLIPAL1A160: Lysophospholipase L1 (2-acylglycerophosphotidate, n-C16:0) | 1-hexadecanoyl-sn-glycerol 3-phosphate + H2O → Glycerol 3-phosphate + H+ + Hexadecanoate (n-C16:0) | cytosol | 3.1.1.5 | CN79_RS12580 | -
G3PAT161: glycerol-3-phosphate acyltransferase (C16:1) | Glycerol 3-phosphate + cis-hexadec-9-enoyl-[acyl-carrier protein] (n-C16:1) → 1-hexadec-9-enoyl-sn-glycerol 3-phosphate + acyl carrier protein | cytosol | 2.3.1.15 | CN79_RS09965 and CN79_RS10595 | -
AGPAT161: 1-hexadec-7-enoyl-sn-glycerol 3-phosphate O-acyltransferase (n-C16:1) | 1-hexadec-9-enoyl-sn-glycerol 3-phosphate + cis-hexadec-9-enoyl-[acyl-carrier protein] (n-C16:1) → acyl carrier protein + 1,2-dihexadec-9-enoyl-sn-glycerol 3-phosphate | cytosol | 2.3.1.51 | CN79_RS12390 | -
DASYN161: CDP-diacylglycerol synthetase (n-C16:1) | CTP + H+ + 1,2-dihexadec-9-enoyl-sn-glycerol 3-phosphate → CDP-1,2-dihexadec-9-enoylglycerol + Diphosphate | cytosol | 2.7.7.41 | CN79_RS10125 | -
PGSA161: Phosphatidylglycerol synthase (n-C16:1) | CDP-1,2-dihexadec-9-enoylglycerol + Glycerol 3-phosphate → CMP + H+ + Phosphatidylglycerophosphate (dihexadec-9-enoyl, n-C16:1) | cytosol | 2.7.8.5 | CN79_RS10235 | -
LPLIPAL1A161: Lysophospholipase L1 (2-acylglycerophosphotidate, n-C16:1) | 1-hexadec-9-enoyl-sn-glycerol 3-phosphate + H2O → Glycerol 3-phosphate + H+ + Hexadecenoate (n-C16:1) | cytosol | 3.1.1.5 | CN79_RS12580 | -
G3PAT180: glycerol-3-phosphate acyltransferase (C18:0) | Glycerol 3-phosphate + Octadecanoyl-ACP (n-C18:0ACP) → 1-octadecanoyl-sn-glycerol 3-phosphate + acyl carrier protein | cytosol | 2.3.1.15 | CN79_RS10595 and CN79_RS09965 | -
AGPAT180: 1-octadecanoyl-sn-glycerol 3-phosphate O-acyltransferase (n-C18:0) | 1-octadecanoyl-sn-glycerol 3-phosphate + Octadecanoyl-ACP (n-C18:0ACP) → acyl carrier protein + 1,2-dioctadecanoyl-sn-glycerol 3-phosphate | cytosol | 2.3.1.51 | CN79_RS12390 | -
LPLIPAL1A180: Lysophospholipase L1 (2-acylglycerophosphotidate, n-C18:0) | 1-octadecanoyl-sn-glycerol 3-phosphate + H2O → Glycerol 3-phosphate + H+ + octadecanoate (n-C18:0) | cytosol | 3.1.1.5 | CN79_RS12580 | -
G3PAT181: glycerol-3-phosphate acyltransferase (C18:1) | Glycerol 3-phosphate + cis-octadec-11-enoyl-[acyl-carrier protein] (n-C18:1) → 1-octadec-11-enoyl-sn-glycerol 3-phosphate + acyl carrier protein | cytosol | 2.3.1.15 | CN79_RS10595 and CN79_RS09965 | -
AGPAT181: 1-octadec-7-enoyl-sn-glycerol 3-phosphate O-acyltransferase (n-C18:1) | 1-octadec-11-enoyl-sn-glycerol 3-phosphate + cis-octadec-11-enoyl-[acyl-carrier protein] (n-C18:1) → acyl carrier protein + 1,2-dioctadec-11-enoyl-sn-glycerol 3-phosphate | cytosol | 2.3.1.51 | CN79_RS12390 | -
DASYN181: CDP-diacylglycerol synthetase (n-C18:1) | CTP + H+ + 1,2-dioctadec-11-enoyl-sn-glycerol 3-phosphate → CDP-1,2-dioctadec-11-enoylglycerol + Diphosphate | cytosol | 2.7.7.41 | CN79_RS10125 | -
PGSA181: Phosphatidylglycerol synthase (n-C18:1) | CDP-1,2-dioctadec-11-enoylglycerol + Glycerol 3-phosphate → CMP + H+ + Phosphatidylglycerophosphate (dioctadec-11-enoyl, n-C18:1) | cytosol | 2.7.8.5 | CN79_RS10235 | -
LPLIPAL1A181: Lysophospholipase L1 (2-acylglycerophosphotidate, n-C18:1) | 1-octadec-11-enoyl-sn-glycerol 3-phosphate + H2O → Glycerol 3-phosphate + H+ + octadecenoate (n-C18:1) | cytosol | 3.1.1.5 | CN79_RS12580 | -
G3PATAI15: anteisopentadecanoyl-glycerol-3-phosphate O-acyltransferase | fa4coa,Anteiso-C15:0 CoA Anteisopentadecanoyl-CoA + Glycerol 3-phosphate + H+ → 1-anteisopentadecanoyl-sn-glycerol 3-phosphate (12-methyl-tetradecanoyl, anteiso-C15) + CoA | cytosol | 2.3.1.15 | CN79_RS09965 and CN79_RS10595 | -
ACOAAGPATAI15: anteisopentadecanoyl-1-acylglycerol-3-phosphate O-acyltransferase | 1-anteisopentadecanoyl-sn-glycerol 3-phosphate (12-methyl-tetradecanoyl, anteiso-C15) + fa4coa,Anteiso-C15:0 CoA Anteisopentadecanoyl-CoA → CoA + H+ + 1,2-dianteisopentadecanoyl-sn-glycerol 3-phosphate (12-methyl-tetradecanoyl, anteiso-C15) | cytosol | 2.3.1.51 | CN79_RS12390 | -
DASYNAI15: anteisopentadecanoyl-phosphatidate cytidylyltransferase | CTP + H+ + 1,2-dianteisopentadecanoyl-sn-glycerol 3-phosphate (12-methyl-tetradecanoyl, anteiso-C15) → CDP-1,2-dianteisopentadecanoylglycerol (12-methyl-tetradecanoyl, anteiso-C15) + Diphosphate | cytosol | 2.7.7.41 | CN79_RS10125 | -
PGSAAI15: anteisopentadecanoyl-CDPdiacylglycerolsn-glycerol-3-phosphate 3-phosphatidyltransferase | CDP-1,2-dianteisopentadecanoylglycerol (12-methyl-tetradecanoyl, anteiso-C15) + Glycerol 3-phosphate → CMP + H+ + Phosphatidylglycerophosphate (12-methyl-tetradecanoyl, anteiso-C15) | cytosol | 2.7.8.5 | CN79_RS10235 | -
G3PATAI17: anteisoheptadecanoyl-glycerol-3-phosphate O-acyltransferase | fa12coa,Anteiso-C17:0 CoA Anteisoheptadecanoyl-CoA + Glycerol 3-phosphate → 1-anteisoheptadecanoyl-sn-glycerol 3-phosphate (14-methyl-hexadecanoyl, anteiso-C17) + CoA | cytosol | 2.3.1.15 | CN79_RS09965 and CN79_RS10595 | -
ACOAAGPATAI17: anteisoheptadecanoyl-1-acylglycerol-3-phosphate O-acyltransferase | 1-anteisoheptadecanoyl-sn-glycerol 3-phosphate (14-methyl-hexadecanoyl, anteiso-C17) + fa12coa,Anteiso-C17:0 CoA Anteisoheptadecanoyl-CoA → CoA + 1,2-dianteisoheptadecanoyl-sn-glycerol 3-phosphate (14-methyl-hexadecanoyl, anteiso-C17) | cytosol | 2.3.1.51 | CN79_RS12390 | -
DASYNAI17: anteisoheptadecanoyl-phosphatidate cytidylyltransferase | CTP + H+ + 1,2-dianteisoheptadecanoyl-sn-glycerol 3-phosphate (14-methyl-hexadecanoyl, anteiso-C17) → CDP-1,2-dianteisoheptadecanoylglycerol (14-methyl-hexadecanoyl, anteiso-C17) + Diphosphate | cytosol | 2.7.7.41 | CN79_RS10125 | -
PGSAAI17: anteisoheptadecanoyl-CDPdiacylglycerolsn-glycerol-3-phosphate 3-phosphatidyltransferase | CDP-1,2-dianteisoheptadecanoylglycerol (14-methyl-hexadecanoyl, anteiso-C17) + Glycerol 3-phosphate → CMP + H+ + Phosphatidylglycerophosphate (14-methyl-hexadecanoyl, anteiso-C17) | cytosol | 2.7.8.5 | CN79_RS10235 | -
PGPPAI17: anteisoheptadecanoyl-Phosphatidylglycerophosphate phosphohydrolase | H2O + Phosphatidylglycerophosphate (14-methyl-hexadecanoyl, anteiso-C17) → Phosphatidylglycerol (14-methyl-hexadecanoyl, anteiso-C17) + phosphate | cytosol | 3.1.3.27 | - | -
PSSAAI17: anteisoheptadecanoyl-CDPdiacylglycerol-serine O-phosphatidyltransferase | CDP-1,2-dianteisoheptadecanoylglycerol (14-methyl-hexadecanoyl, anteiso-C17) + L-serine → CMP + H+ + Phosphatidylserine (14-methyl-hexadecanoyl, anteiso-C17) | cytosol | 2.7.8.8 | - | -
PSDAI17: anteisoheptadecanoyl-phosphatidylserine decarboxylase | H+ + Phosphatidylserine (14-methyl-hexadecanoyl, anteiso-C17) → CO2 + Phosphatidylethanolamine (14-methyl-hexadecanoyl, anteiso-C17) | cytosol | 4.1.1.65 | - | -
G3PATI14: isotetradecanoyl-glycerol-3-phosphate O-acyltransferase | Glycerol 3-phosphate + H+ + fa1coa,Iso-C14:0 CoA Isotetradecanoyl-CoA → 1-isotetradecanoyl-sn-glycerol 3-phosphate (12-methyl-tridecanoyl, iso-C14) + CoA | cytosol | 2.3.1.15 | CN79_RS09965 and CN79_RS10595 | -
ACOAAGPATI14: isotetradecanoyl-1-acylglycerol-3-phosphate O-acyltransferase | 1-isotetradecanoyl-sn-glycerol 3-phosphate (12-methyl-tridecanoyl, iso-C14) + fa1coa,Iso-C14:0 CoA Isotetradecanoyl-CoA → CoA + H+ + 1,2-diisotetradecanoyl-sn-glycerol 3-phosphate (12-methyl-tridecanoyl, iso-C14) | cytosol | 2.3.1.51 | CN79_RS12390 | -
DASYNI14: isotetradecanoyl-phosphatidate cytidylyltransferase | CTP + H+ + 1,2-diisotetradecanoyl-sn-glycerol 3-phosphate (12-methyl-tridecanoyl, iso-C14) → CDP-1,2-diisotetradecanoylglycerol (12-methyl-tridecanoyl, iso-C14) + Diphosphate | cytosol | 2.7.7.41 | CN79_RS10125 | -
PGSAI14: isotetradecanoyl-CDPdiacylglycerolsn-glycerol-3-phosphate 3-phosphatidyltransferase | CDP-1,2-diisotetradecanoylglycerol (12-methyl-tridecanoyl, iso-C14) + Glycerol 3-phosphate → CMP + H+ + Phosphatidylglycerophosphate (12-methyltridecanoyl, iso-C14) | cytosol | 2.7.8.5 | CN79_RS10235 | -
G3PATI15: isopentadecanoyl-glycerol-3-phosphate O-acyltransferase | Glycerol 3-phosphate + H+ + fa3coa,Iso-C15:0 CoA Isopentadecanoyl-CoA → 1-isopentadecanoyl-sn-glycerol 3-phosphate (13-methyl-tetradecanoyl, iso-C15) + CoA | cytosol | 2.3.1.15 | CN79_RS09965 and CN79_RS10595 | -
ACOAAGPATI15: isopentadecanoyl-1-acylglycerol-3-phosphate O-acyltransferase | 1-isopentadecanoyl-sn-glycerol 3-phosphate (13-methyl-tetradecanoyl, iso-C15) + fa3coa,Iso-C15:0 CoA Isopentadecanoyl-CoA → CoA + H+ + 1,2-diisopentadecanoyl-sn-glycerol 3-phosphate (13-methyl-tetradecanoyl, iso-C15) | cytosol | 2.3.1.51 | CN79_RS12390 | -
DASYNI15: isopentadecanoyl-phosphatidate cytidylyltransferase | CTP + H+ + 1,2-diisopentadecanoyl-sn-glycerol 3-phosphate (13-methyl-tetradecanoyl, iso-C15) → CDP-1,2-diisopentadecanoylglycerol (13-methyl-tetradecanoyl, iso-C15) + Diphosphate | cytosol | 2.7.7.41 | CN79_RS10125 | -
PGSAI15: isopentadecanoyl-CDPdiacylglycerolsn-glycerol-3-phosphate 3-phosphatidyltransferase | CDP-1,2-diisopentadecanoylglycerol (13-methyl-tetradecanoyl, iso-C15) + Glycerol 3-phosphate → CMP + H+ + Phosphatidylglycerophosphate (13-methyltetradecanoyl, iso-C15) | cytosol | 2.7.8.5 | CN79_RS10235 | -
G3PATI16: isohexadecanoyl-glycerol-3-phosphate O-acyltransferase | Glycerol 3-phosphate + H+ + fa6coa,Iso-C16:0 CoA Isohexadecanoyl-CoA → 1-isohexadecanoyl-sn-glycerol 3-phosphate (14-methyl-pentadecanoyl, iso-C16) + CoA | cytosol | 2.3.1.15 | CN79_RS10595 and CN79_RS09965 | -
ACOAAGPATI16: isohexadecanoyl-1-acylglycerol-3-phosphate O-acyltransferase | 1-isohexadecanoyl-sn-glycerol 3-phosphate (14-methyl-pentadecanoyl, iso-C16) + fa6coa,Iso-C16:0 CoA Isohexadecanoyl-CoA → CoA + H+ + 1,2-diisohexadecanoyl-sn-glycerol 3-phosphate (14-methyl-pentadecanoyl, iso-C16) | cytosol | 2.3.1.51 | CN79_RS12390 | -
DASYNI16: isohexadecanoyl-phosphatidate cytidylyltransferase | CTP + H+ + 1,2-diisohexadecanoyl-sn-glycerol 3-phosphate (14-methyl-pentadecanoyl, iso-C16) → CDP-1,2-diisohexadecanoylglycerol (14-methyl-pentadecanoyl, iso-C16) + Diphosphate | cytosol | 2.7.7.41 | CN79_RS10125 | -
PGSAI16: isohexadecanoyl-CDPdiacylglycerolsn-glycerol-3-phosphate 3-phosphatidyltransferase | CDP-1,2-diisohexadecanoylglycerol (14-methyl-pentadecanoyl, iso-C16) + Glycerol 3-phosphate → CMP + H+ + Phosphatidylglycerophosphate (14-methylpentadecanoyl, iso-C16) | cytosol | 2.7.8.5 | CN79_RS10235 | -
G3PATI17: isoheptadecanoyl-glycerol-3-phosphate O-acyltransferase | Glycerol 3-phosphate + fa11coa, Iso-C17:0 CoA Isoheptadecanoyl-CoA → 1-isoheptadecanoyl-sn-glycerol 3-phosphate (15-methyl-hexadecanoyl, iso-C17) + CoA | cytosol | 2.3.1.15 | CN79_RS10595 and CN79_RS09965 | -
ACOAAGPATI17: isoheptadecanoyl-1-acylglycerol-3-phosphate O-acyltransferase | 1-isoheptadecanoyl-sn-glycerol 3-phosphate (15-methyl-hexadecanoyl, iso-C17) + fa11coa, Iso-C17:0 CoA Isoheptadecanoyl-CoA → CoA + 1,2-diisoheptadecanoyl-sn-glycerol 3-phosphate (15-methyl-hexadecanoyl, iso-C17) | cytosol | 2.3.1.51 | CN79_RS12390 | -
DASYNI17: isoheptadecanoyl-phosphatidate cytidylyltransferase | CTP + H+ + 1,2-diisoheptadecanoyl-sn-glycerol 3-phosphate (15-methyl-hexadecanoyl, iso-C17) → CDP-1,2-diisoheptadecanoylglycerol (15-methyl-hexadecanoyl, iso-C17) + Diphosphate | cytosol | 2.7.7.41 | CN79_RS10125 | -
PGSAI17: isoheptadecanoyl-CDPdiacylglycerolsn-glycerol-3-phosphate 3-phosphatidyltransferase | CDP-1,2-diisoheptadecanoylglycerol (15-methyl-hexadecanoyl, iso-C17) + Glycerol 3-phosphate → CMP + H+ + Phosphatidylglycerophosphate (15-methyl-hexadecanoyl, iso-C17) | cytosol | 2.7.8.5 | CN79_RS10235 | -
PGPPI17: isoheptadecanoyl-Phosphatidylglycerophosphate phosphohydrolase | H2O + Phosphatidylglycerophosphate (15-methyl-hexadecanoyl, iso-C17) → Phosphatidylglycerol (15-methyl-hexadecanoyl, iso-C17) + phosphate | cytosol | 3.1.3.27 | - | -
PSSAI17: isoheptadecanoyl-CDPdiacylglycerol-serine O-phosphatidyltransferase | CDP-1,2-diisoheptadecanoylglycerol (15-methyl-hexadecanoyl, iso-C17) + L-serine → CMP + H+ + Phosphatidylserine (15-methyl-hexadecanoyl, iso-C17) | cytosol | 2.7.8.8 | - | -
PSDI17: isoheptadecanoyl-phosphatidylserine decarboxylase | H+ + Phosphatidylserine (15-methyl-hexadecanoyl, iso-C17) → CO2 + Phosphatidylethanolamine (15-methyl-hexadecanoyl, iso-C17) | cytosol | 4.1.1.65 | - | -
G3PCT: glycerol-3-phosphate cytidylyltransferase | CTP + Glycerol 3-phosphate + H+ → CDPglycerol + Diphosphate | cytosol | 2.7.7.39 | CN79_RS07345 | -
G3PD1: Glycerol-3-Phosphate Dehydrogenase (NAD) | Glycerol 3-phosphate + NAD+ ⇌ Dihydroxyacetone phosphate + H+ + NADH | cytosol | 1.1.1.94 | CN79_RS11195 | -
ALKP: Alkaline Phosphatase | Dihydroxyacetone phosphate + H2O → glycerone + phosphate | cytosol | 3.1.3.1 | CN79_RS16985 | -
G3PD2: glycerol-3-phosphate dehydrogenase (NADP) | Glycerol 3-phosphate + NADP+ → Dihydroxyacetone phosphate + H+ + NADPH | cytosol | 1.1.1.94 | CN79_RS11195 | -
G3PD5: glycerol-3-phosphate dehydrogenase (ubiquinone-8) | Glycerol 3-phosphate + Ubiquinone-8 → Dihydroxyacetone phosphate + Ubiquinol-8 | cytosol | 1.1.99.5 | CN79_RS10325 | -
G3PD6: glycerol-3-phosphate dehydrogenase (menaquinone-8) | Glycerol 3-phosphate + Menaquinone 8 → Dihydroxyacetone phosphate + Menaquinol 8 | cytosol | 1.1.99.5 | CN79_RS10325 | -
G3PD7: glycerol-3-phosphate dehydrogenase (demethylmenaquinone-8) | 2-Demethylmenaquinone 8 + Glycerol 3-phosphate → 2-Demethylmenaquinol 8 + Dihydroxyacetone phosphate | cytosol | 1.1.99.5 | CN79_RS10325 | -
G3PD8i: glycerol 3 phosphate dehydrogenase FAD irreversible | FAD + Glycerol 3-phosphate → Dihydroxyacetone phosphate + FADH2 | cytosol | - | CN79_RS10325 | -
PSSA180: Phosphatidylserine syntase (n-C18:0) | CDP-1,2-dioctadecanoylglycerol + L-serine → CMP + H+ + phosphatidylserine (dioctadecanoyl, n-C18:0) | cytosol | 2.7.8.8 | - | -
PSD180: Phosphatidylserine decarboxylase (n-C18:0) | H+ + phosphatidylserine (dioctadecanoyl, n-C18:0) → CO2 + phosphatidylethanolamine (dioctadecanoyl, n-C18:0) | cytosol | 4.1.1.65 | - | -
AIPDUDPMG: anteisopentadecanoyl-UDP-glucosyltransferase (monoglucosyl) | 1,2-Dianteisopentadecanoyl-sn-glycerol + UDPglucose ⇌ H+ + Monoglucosyl-1,2 dianteisopentadecanoylglycerol + UDP | cytosol | - | CN79_RS08895 | -
AIPDUDPG: anteisopentadecanoyl-UDP-glucosyltransferase (diglucosyl) | Monoglucosyl-1,2 dianteisopentadecanoylglycerol + UDPglucose ⇌ Diglucosyl-1,2 dianteisopentadecanoylglycerol + H+ + UDP | cytosol | - | CN79_RS08895 | -
APAT: apolipoprotein N acyl transferase | Acetyl-CoA + H2O + 2,3,4,5-Tetrahydrodipicolinate ⇌ N Acetyl L 2 amino 6 oxopimelate + CoA | cytosol | 2.3.1.- | 1242970.3.982.peg | -
CHCOAL: 6-carboxyhexanoate-CoA ligase | ATP + CoA + Pimelate → AMP + Pimeloyl-CoA + Diphosphate | cytosol | 6.2.1.14 | - | -
DAGK120: diacylglycerol kinase (n-C12:0) | 1,2-Diacyl-sn-glycerol (didodecanoyl, n-C12:0) + ATP → ADP + H+ + 1,2-didodecanoyl-sn-glycerol 3-phosphate | cytosol | 2.7.1.107 | CN79_RS11660 | -
DAGK140: diacylglycerol kinase (n-C14:0) | 1,2-Diacyl-sn-glycerol (ditetradecanoyl, n-C14:0) + ATP → ADP + H+ + 1,2-ditetradecanoyl-sn-glycerol 3-phosphate | cytosol | 2.7.1.107 | CN79_RS11660 | -
DAGK141: diacylglycerol kinase (n-C14:1) | 1,2-Diacyl-sn-glycerol (ditetradec-7-enoyl, n-C14:1) + ATP → ADP + H+ + 1,2-ditetradec-7-enoyl-sn-glycerol 3-phosphate | cytosol | 2.7.1.107 | CN79_RS11660 | -
DAGK160: diacylglycerol kinase (n-C16:0) | 1,2-Diacyl-sn-glycerol (dihexadecanoyl, n-C16:0) + ATP → ADP + H+ + 1,2-dihexadecanoyl-sn-glycerol 3-phosphate | cytosol | 2.7.1.107 | CN79_RS11660 | -
DAGK161: diacylglycerol kinase (n-C16:1) | 1,2-Diacyl-sn-glycerol (dihexadec-9-enoyl, n-C16:1) + ATP → ADP + H+ + 1,2-dihexadec-9-enoyl-sn-glycerol 3-phosphate | cytosol | 2.7.1.107 | CN79_RS11660 | -
DAGK180: diacylglycerol kinase (n-C18:0) | 1,2-Diacyl-sn-glycerol (dioctadecanoyl, n-C18:0) + ATP → ADP + H+ + 1,2-dioctadecanoyl-sn-glycerol 3-phosphate | cytosol | 2.7.1.107 | CN79_RS11660 | -
DAGK181: diacylglycerol kinase (n-C18:1) | 1,2-Diacyl-sn-glycerol (dioctadec-11-enoyl, n-C18:1) + ATP → ADP + H+ + 1,2-dioctadec-11-enoyl-sn-glycerol 3-phosphate | cytosol | 2.7.1.107 | CN79_RS11660 | -
GPDDA1: Glycerophosphodiester Phosphodiesterase (Glycerophosphocholine) | sn-Glycero-3-phosphocholine + H2O → Choline + Glycerol 3-phosphate + H+ | cytosol | 3.1.4.2, 3.1.4.46 | (CN79_RS09415 or CN79_RS17565) or (CN79_RS05050 or CN79_RS0103220 or CN79_RS12360) | -
IAHDGK: anteisoheptadecanoyl-Diacylglycerol kinase | 1,2-Dianteisoheptadecanoyl-sn-glycerol + ATP → ADP + H+ + 1,2-dianteisoheptadecanoyl-sn-glycerol 3-phosphate (14-methyl-hexadecanoyl, anteiso-C17) | cytosol | 2.7.1.107 | CN79_RS11660 | -
IAPDGK: anteisopentadecanoyl-Diacylglycerol kinase | 1,2-Dianteisopentadecanoyl-sn-glycerol + ATP → ADP + H+ + 1,2-dianteisopentadecanoyl-sn-glycerol 3-phosphate (12-methyl-tetradecanoyl, anteiso-C15) | cytosol | 2.7.1.107 | CN79_RS11660 | -
IHDGK: isoheptadecanoyl-Diacylglycerol kinase | 1,2-Diisoheptadecanoyl-sn-glycerol + ATP → ADP + H+ + 1,2-diisoheptadecanoyl-sn-glycerol 3-phosphate (15-methyl-hexadecanoyl, iso-C17) | cytosol | 2.7.1.107 | CN79_RS11660 | -
IHXDGK: isohexadecanoyl-Diacylglycerol kinase | 1,2-Diisohexadecanoyl-sn-glycerol + ATP → ADP + H+ + 1,2-diisohexadecanoyl-sn-glycerol 3-phosphate (14-methyl-pentadecanoyl, iso-C16) | cytosol | 2.7.1.107 | CN79_RS11660 | -
IPDGK: isopentadecanoyl-Diacylglycerol kinase | 1,2-Diisopentadecanoyl-sn-glycerol + ATP → ADP + H+ + 1,2-diisopentadecanoyl-sn-glycerol 3-phosphate (13-methyl-tetradecanoyl, iso-C15) | cytosol | 2.7.1.107 | CN79_RS11660 | -
ITDGK: isotetradecanoyl-Diacylglycerol kinase | 1,2-Diisotetradecanoyl-sn-glycerol + ATP → ADP + H+ + 1,2-diisotetradecanoyl-sn-glycerol 3-phosphate (12-methyl-tridecanoyl, iso-C14) | cytosol | 2.7.1.107 | CN79_RS11660 | -
LPLIPAL1E120: Lysophospholipase L1 (2-acylglycerophosphoethanolamine, n-C12:0) | 1-Acyl-sn-glycero-3-phosphoethanolamine (n-C12:0) + H2O → laurate + sn-Glycero-3-phosphoethanolamine + H+ | cytosol | 3.1.1.5 | CN79_RS12580 | -
GPDDA2: Glycerophosphodiester phosphodiesterase (Glycerophosphoethanolamine) | sn-Glycero-3-phosphoethanolamine + H2O → Ethanolamine + Glycerol 3-phosphate + H+ | cytosol | 3.1.4.46 | (CN79_RS09415 or CN79_RS17565) or (CN79_RS12360 or CN79_RS0103220 or CN79_RS05050) | -
LPLIPAL1E140: Lysophospholipase L1 (2-acylglycerophosphoethanolamine, n-C14:0) | 1-Acyl-sn-glycero-3-phosphoethanolamine (n-C14:0) + H2O → sn-Glycero-3-phosphoethanolamine + H+ + tetradecanoate (n-C14:0) | cytosol | 3.1.1.5 | CN79_RS12580 | -
LPLIPAL1E141: Lysophospholipase L1 (2-acylglycerophosphoethanolamine, n-C14:1) | 1-Acyl-sn-glycero-3-phosphoethanolamine (n-C14:1) + H2O → sn-Glycero-3-phosphoethanolamine + H+ + tetradecenoate (n-C14:1) | cytosol | 3.1.1.5 | CN79_RS12580 | -
LPLIPAL1E160: Lysophospholipase L1 (2-acylglycerophosphoethanolamine, n-C16:0) | 1-Acyl-sn-glycero-3-phosphoethanolamine (n-C16:0) + H2O → sn-Glycero-3-phosphoethanolamine + H+ + Hexadecanoate (n-C16:0) | cytosol | 3.1.1.5 | CN79_RS12580 | -
LPLIPAL1E161: Lysophospholipase L1 (2-acylglycerophosphoethanolamine, n-C16:1) | 1-Acyl-sn-glycero-3-phosphoethanolamine (n-C16:1) + H2O → sn-Glycero-3-phosphoethanolamine + H+ + Hexadecenoate (n-C16:1) | cytosol | 3.1.1.5 | CN79_RS12580 | -
LPLIPAL1E180: Lysophospholipase L1 (2-acylglycerophosphoethanolamine, n-C18:0) | 1-Acyl-sn-glycero-3-phosphoethanolamine (n-C18:0) + H2O → sn-Glycero-3-phosphoethanolamine + H+ + octadecanoate (n-C18:0) | cytosol | 3.1.1.5 | CN79_RS12580 | -
LPLIPAL1E181: Lysophospholipase L1 (2-acylglycerophosphoethanolamine, n-C18:1) | 1-Acyl-sn-glycero-3-phosphoethanolamine (n-C18:1) + H2O → sn-Glycero-3-phosphoethanolamine + H+ + octadecenoate (n-C18:1) | cytosol | 3.1.1.5 | CN79_RS12580 | -
LPLIPAL1G120: Lysophospholipase L1 (2-acylglycerophosphoglycerol, n-C12:0) | 1-Acyl-sn-glycero-3-phosphoglycerol (n-C12:0) + H2O → laurate + Glycerophosphoglycerol + H+ | cytosol | 3.1.1.5 | CN79_RS12580 | -
GPDDA4: Glycerophosphodiester phosphodiesterase (Glycerophosphoglycerol) | Glycerophosphoglycerol + H2O → Glycerol 3-phosphate + Glycerol + H+ | cytosol | 3.1.4.46 | (CN79_RS09415 or CN79_RS17565) or (CN79_RS05050 or CN79_RS0103220 or CN79_RS12360) | -
LPLIPAL1G140: Lysophospholipase L1 (2-acylglycerophosphoglycerol, n-C14:0) | 1-Acyl-sn-glycero-3-phosphoglycerol (n-C14:0) + H2O → Glycerophosphoglycerol + H+ + tetradecanoate (n-C14:0) | cytosol | 3.1.1.5 | CN79_RS12580 | -
LPLIPAL1G141: Lysophospholipase L1 (2-acylglycerophosphoglycerol, n-C14:1) | 1-Acyl-sn-glycero-3-phosphoglycerol (n-C14:1) + H2O → Glycerophosphoglycerol + H+ + tetradecenoate (n-C14:1) | cytosol | 3.1.1.5 | CN79_RS12580 | -
LPLIPAL1G160: Lysophospholipase L1 (2-acylglycerophosphoglycerol, n-C16:0) | 1-Acyl-sn-glycero-3-phosphoglycerol (n-C16:0) + H2O → Glycerophosphoglycerol + H+ + Hexadecanoate (n-C16:0) | cytosol | 3.1.1.5 | CN79_RS12580 | -
LPLIPAL1G161: Lysophospholipase L1 (2-acylglycerophosphoglycerol, n-C16:1) | 1-Acyl-sn-glycero-3-phosphoglycerol (n-C16:1) + H2O → Glycerophosphoglycerol + H+ + Hexadecenoate (n-C16:1) | cytosol | 3.1.1.5 | CN79_RS12580 | -
LPLIPAL1G180: Lysophospholipase L1 (2-acylglycerophosphoglycerol, n-C18:0) | 1-Acyl-sn-glycero-3-phosphoglycerol (n-C18:0) + H2O → Glycerophosphoglycerol + H+ + octadecanoate (n-C18:0) | cytosol | 3.1.1.5 | CN79_RS12580 | -
LPLIPAL1G181: Lysophospholipase L1 (2-acylglycerophosphoglycerol, n-C18:1) | 1-Acyl-sn-glycero-3-phosphoglycerol (n-C18:1) + H2O → Glycerophosphoglycerol + H+ + octadecenoate (n-C18:1) | cytosol | 3.1.1.5 | CN79_RS12580 | -
LPLIPAL2A120: Lysophospholipase L2 (2-acylglycerophosphotidate, n-C12:0) | 2-dodecanoyl-sn-glycerol 3-phosphate + H2O → laurate + Glycerol 3-phosphate + 2 H+ | cytosol | 3.1.1.5 | CN79_RS12580 | -
LPLIPAL2A140: Lysophospholipase L2 (2-acylglycerophosphotidate, n-C14:0) | 2-tetradecanoyl-sn-glycerol 3-phosphate + H2O → Glycerol 3-phosphate + 2 H+ + tetradecanoate (n-C14:0) | cytosol | 3.1.1.5 | CN79_RS12580 | -
LPLIPAL2A141: Lysophospholipase L2 (2-acylglycerophosphotidate, n-C14:1) | 2-tetradec-7-enoyl-sn-glycerol 3-phosphate + H2O → Glycerol 3-phosphate + 2 H+ + tetradecenoate (n-C14:1) | cytosol | 3.1.1.5 | CN79_RS12580 | -
LPLIPAL2A160: Lysophospholipase L2 (2-acylglycerophosphotidate, n-C16:0) | 2-hexadecanoyl-sn-glycerol 3-phosphate + H2O → Glycerol 3-phosphate + 2 H+ + Hexadecanoate (n-C16:0) | cytosol | 3.1.1.5 | CN79_RS12580 | -
LPLIPAL2A161: Lysophospholipase L2 (2-acylglycerophosphotidate, n-C16:1) | 2-hexadec-9-enoyl-sn-glycerol 3-phosphate + H2O → Glycerol 3-phosphate + 2 H+ + Hexadecenoate (n-C16:1) | cytosol | 3.1.1.5 | CN79_RS12580 | -
LPLIPAL2A180: Lysophospholipase L2 (2-acylglycerophosphotidate, n-C18:0) | 2-octadecanoyl-sn-glycerol 3-phosphate + H2O → Glycerol 3-phosphate + 2 H+ + octadecanoate (n-C18:0) | cytosol | 3.1.1.5 | CN79_RS12580 | -
LPLIPAL2A181: Lysophospholipase L2 (2-acylglycerophosphotidate, n-C18:1) | 2-octadec-11-enoyl-sn-glycerol 3-phosphate + H2O → Glycerol 3-phosphate + 2 H+ + octadecenoate (n-C18:1) | cytosol | 3.1.1.5 | CN79_RS12580 | -
LPLIPAL2E120: Lysophospholipase L2 (2-acylglycerophosphoethanolamine, n-C12:0) | 2-Acyl-sn-glycero-3-phosphoethanolamine (n-C12:0) + H2O → laurate + sn-Glycero-3-phosphoethanolamine + H+ | cytosol | 3.1.1.5 | CN79_RS12580 | -
LPLIPAL2E140: Lysophospholipase L2 (2-acylglycerophosphoethanolamine, n-C14:0) | 2-Acyl-sn-glycero-3-phosphoethanolamine (n-C14:0) + H2O → sn-Glycero-3-phosphoethanolamine + H+ + tetradecanoate (n-C14:0) | cytosol | 3.1.1.5 | CN79_RS12580 | -
LPLIPAL2E141: Lysophospholipase L2 (2-acylglycerophosphoethanolamine, n-C14:1) | 2-Acyl-sn-glycero-3-phosphoethanolamine (n-C14:1) + H2O → sn-Glycero-3-phosphoethanolamine + H+ + tetradecenoate (n-C14:1) | cytosol | 3.1.1.5 | CN79_RS12580 | -
LPLIPAL2E160: Lysophospholipase L2 (2-acylglycerophosphoethanolamine, n-C16:0) | 2-Acyl-sn-glycero-3-phosphoethanolamine (n-C16:0) + H2O → sn-Glycero-3-phosphoethanolamine + H+ + Hexadecanoate (n-C16:0) | cytosol | 3.1.1.5 | CN79_RS12580 | -
LPLIPAL2E161: Lysophospholipase L2 (2-acylglycerophosphoethanolamine, n-C16:1) | 2-Acyl-sn-glycero-3-phosphoethanolamine (n-C16:1) + H2O → sn-Glycero-3-phosphoethanolamine + H+ + Hexadecenoate (n-C16:1) | cytosol | 3.1.1.5 | CN79_RS12580 | -
LPLIPAL2E180: Lysophospholipase L2 (2-acylglycerophosphoethanolamine, n-C18:0) | 2-Acyl-sn-glycero-3-phosphoethanolamine (n-C18:0) + H2O → sn-Glycero-3-phosphoethanolamine + H+ + octadecanoate (n-C18:0) | cytosol | 3.1.1.5 | CN79_RS12580 | -
LPLIPAL2E181: Lysophospholipase L2 (2-acylglycerophosphoethanolamine, n-C18:1) | 2-Acyl-sn-glycero-3-phosphoethanolamine (n-C18:1) + H2O → sn-Glycero-3-phosphoethanolamine + H+ + octadecenoate (n-C18:1) | cytosol | 3.1.1.5 | CN79_RS12580 | -
LPLIPAL2G120: Lysophospholipase L2 (2-acylglycerophosphoglycerol, n-C12:0) | 2-Acyl-sn-glycero-3-phosphoglycerol (n-C12:0) + H2O → laurate + Glycerophosphoglycerol + H+ | cytosol | 3.1.1.5 | CN79_RS12580 | -
LPLIPAL2G140: Lysophospholipase L2 (2-acylglycerophosphoglycerol, n-C14:0) | 2-Acyl-sn-glycero-3-phosphoglycerol (n-C14:0) + H2O → Glycerophosphoglycerol + H+ + tetradecanoate (n-C14:0) | cytosol | 3.1.1.5 | CN79_RS12580 | -
LPLIPAL2G141: Lysophospholipase L2 (2-acylglycerophosphoglycerol, n-C14:1) | 2-Acyl-sn-glycero-3-phosphoglycerol (n-C14:1) + H2O → Glycerophosphoglycerol + H+ + tetradecenoate (n-C14:1) | cytosol | 3.1.1.5 | CN79_RS12580 | -
LPLIPAL2G160: Lysophospholipase L2 (2-acylglycerophosphoglycerol, n-C16:0) | 2-Acyl-sn-glycero-3-phosphoglycerol (n-C16:0) + H2O → Glycerophosphoglycerol + H+ + Hexadecanoate (n-C16:0) | cytosol | 3.1.1.5 | CN79_RS12580 | -
LPLIPAL2G161: Lysophospholipase L2 (2-acylglycerophosphoglycerol, n-C16:1) | 2-Acyl-sn-glycero-3-phosphoglycerol (n-C16:1) + H2O → Glycerophosphoglycerol + H+ + Hexadecenoate (n-C16:1) | cytosol | 3.1.1.5 | CN79_RS12580 | -
LPLIPAL2G180: Lysophospholipase L2 (2-acylglycerophosphoglycerol, n-C18:0) | 2-Acyl-sn-glycero-3-phosphoglycerol (n-C18:0) + H2O → Glycerophosphoglycerol + H+ + octadecanoate (n-C18:0) | cytosol | 3.1.1.5 | CN79_RS12580 | -
LPLIPAL2G181: Lysophospholipase L2 (2-acylglycerophosphoglycerol, n-C18:1) | 2-Acyl-sn-glycero-3-phosphoglycerol (n-C18:1) + H2O → Glycerophosphoglycerol + H+ + octadecenoate (n-C18:1) | cytosol | 3.1.1.5 | CN79_RS12580 | -